Lysine metabolism in Parabacteroides sp HGS0025
Subsystem of AGORA2 Parabacteroides sp HGS0025, a genome-scale metabolic model of Parabacteroides sp HGS0025, version 2.01. It holds 8 reactions and 7 genes.
Reactions are grouped by the subsystem they have in other AGORA2 strains.

reaction | equation | compartment | EC | gene rule | PMID
26DAPLLAT: L,L-diaminopimelate aminotransferase | LL-2,6-Diaminoheptanedioate + 2-Oxoglutarate <=> L-glutamate + H2O + H+ + 2,3,4,5-Tetrahydrodipicolinate | cytoplasm | 2.6.1.83 | HMPREF1212_RS14425 | -
THDPOR: 2,3,4,5-Tetrahydrodipicolinate:NAD+ oxidoreductase | NAD+ + 2,3,4,5-Tetrahydrodipicolinate <=> 2,3-Dihydrodipicolinate + H+ + NADH | cytoplasm | - | HMPREF1212_RS20350 | -
DHDPRy: dihydrodipicolinate reductase (NADPH) | 2,3-Dihydrodipicolinate + H+ + NADPH => NADP+ + 2,3,4,5-Tetrahydrodipicolinate | cytoplasm | 1.3.1.26 | HMPREF1212_RS20350 | -
DAPE: diaminopimelate epimerase | LL-2,6-Diaminoheptanedioate <=> meso-2,6-Diaminoheptanedioate | cytoplasm | 5.1.1.7 | HMPREF1212_RS14420 | -
DAPDC: diaminopimelate decarboxylase | meso-2,6-Diaminoheptanedioate + H+ => CO2 + L-lysine | cytoplasm | 4.1.1.20 | HMPREF1212_RS03810 | -
LYSAM: Lysine 2,3-aminomutase (EC 5.4.3.2) | L-lysine <=> (3S)-3,6-Diaminohexanoate | cytoplasm | 5.4.3.2 | HMPREF1212_RS09735 | -
DHDPS: dihydrodipicolinate synthase | L-Aspartate 4-semialdehyde + Pyruvate => 2,3-Dihydrodipicolinate + 2 H2O + H+ | cytoplasm | 4.3.3.7 | HMPREF1212_RS11980 or HMPREF1212_RS15125 | -
L2A6ODs: L-2-Amino-6-oxopimelate conversion to 2,3,4,5-Tetrahydrodipicolinate (spontaneous) | L-2-Amino-6-oxopimelate => H2O + H+ + 2,3,4,5-Tetrahydrodipicolinate | cytoplasm | - | - | -